# Glycine, serine and threonine metabolism - Hydrogenobaculum sp. HO
KEGG pathway hho00260
Organism: Hydrogenobaculum sp. HO (Prokaryotes > Bacteria > Aquificota > Hydrogenobaculum)
Genes are placed on KEGG's reference pathway by orthology. The organism may not use every step.
Class: Metabolism > Amino acid metabolism

Threonine biosynthesis, aspartate => homoserine => threonine (module M00018, complete in this genome)
Step 1: L-Aspartate => 4-Phospho-L-aspartate. ATP + L-Aspartate <=> ADP + 4-Phospho-L-aspartate (R00480, EC 2.7.2.4). Catalysed by aspartate kinase: HydHO_0784.
Step 2: 4-Phospho-L-aspartate => L-Aspartate 4-semialdehyde. L-Aspartate 4-semialdehyde + Orthophosphate + NADP+ <=> 4-Phospho-L-aspartate + NADPH + H+ (R02291, EC 1.2.1.11). Catalysed by aspartate-semialdehyde dehydrogenase: HydHO_0391.
Step 3: L-Aspartate 4-semialdehyde <=> L-Homoserine. L-Homoserine + NAD+ <=> L-Aspartate 4-semialdehyde + NADH + H+ (R01773, EC 1.1.1.3). Catalysed by homoserine dehydrogenase: HydHO_1394. Alternatively: L-Homoserine + NADP+ <=> L-Aspartate 4-semialdehyde + NADPH + H+ (R01775, EC 1.1.1.3). Catalysed by homoserine dehydrogenase: HydHO_1394.
Step 4: L-Homoserine => O-Phospho-L-homoserine. ATP + L-Homoserine <=> ADP + O-Phospho-L-homoserine (R01771, EC 2.7.1.39). Catalysed by homoserine kinase: HydHO_0588.
Step 5: O-Phospho-L-homoserine => L-Threonine. O-Phospho-L-homoserine + H2O <=> L-Threonine + Orthophosphate (R01466, EC 4.2.3.1). Catalysed by threonine synthase: HydHO_0324, HydHO_0615.

Serine biosynthesis, glycerate-3P => serine (module M00020, partly present)
Step 1: 3-Phospho-D-glycerate <=> 3-Phosphonooxypyruvate. 3-Phospho-D-glycerate + NAD+ <=> 3-Phosphonooxypyruvate + NADH + H+ (R01513, EC 1.1.1.95). Catalysed by D-3-phosphoglycerate dehydrogenase / 2-oxoglutarate reductase: HydHO_0783.
Step 2: 3-Phosphonooxypyruvate <=> O-Phospho-L-serine. Reaction R04173. No gene is listed for this step.
Step 3: O-Phospho-L-serine => L-Serine. O-Phospho-L-serine + H2O <=> L-Serine + Orthophosphate (R00582, EC 3.1.3.3). Catalysed by phosphoserine phosphatase: HydHO_0962, HydHO_1594.

Further reactions
  Glycine <=> L-Serine. 5,10-Methylenetetrahydrofolate + Glycine + H2O <=> Tetrahydrofolate + L-Serine (R00945, EC 2.1.2.1). Catalysed by glycine hydroxymethyltransferase: HydHO_0488.
  Dihydrolipoylprotein => Lipoylprotein. Dihydrolipoylprotein + NAD+ <=> Lipoylprotein + NADH + H+ (R03815, EC 1.8.1.4). Catalysed by dihydrolipoyl dehydrogenase: HydHO_0328, HydHO_1229.
  L-Serine => L-Tryptophan. L-Serine + Indoleglycerol phosphate <=> L-Tryptophan + D-Glyceraldehyde 3-phosphate + H2O (R02722, EC 4.2.1.20). Catalysed by tryptophan synthase alpha chain: HydHO_1239; tryptophan synthase beta chain: HydHO_0119.
  2-Phospho-D-glycerate <=> 3-Phospho-D-glycerate (R01518, EC 5.4.2.11). Catalysed by 2,3-bisphosphoglycerate-dependent phosphoglycerate mutase: HydHO_1492.

Other genes on the map
  HydHO_1346: glycine cleavage H-protein [K02437]
  HydHO_1068: glycine cleavage H-protein [K02437]
  HydHO_1071: glycine cleavage H-protein [K02437]

Modules complete in this genome
  Threonine biosynthesis, aspartate => homoserine => threonine (M00018)
